One subsystem of YL31 (AGStecher/OMM12-Resource), a genome-scale metabolic model of Flavonifractor plautii: 7 reactions and 2 genes.

1. L-Cysteine hydrogen-sulfide-lyase (deaminating; pyruvate-forming), EC 4.4.1.1, 4.2.1.15
   H2O + L-Cysteine → H+ + Pyruvate + NH3 + H2S  (cytosol)
   Genes: QQR05026_1 or QQR05685_1
   KEGG R00782; MetaNetX MNXR96994

2. L-Cystine L-Cysteine-lyase (deaminating), EC 4.4.1.1, 4.2.1.15
   H2O + L-Cystine ⇌ Pyruvate + NH3 + Thiocysteine  (cytosol)
   Genes: QQR05026_1 or QQR05685_1
   KEGG R02408; MetaNetX MNXR96943

3. Cystathionine L-homocysteine-lyase (deaminating), EC 4.4.1.13, 4.4.1.6, 4.4.1.8
   H2O + Cystathionine → Pyruvate + NH3 + Homocysteine  (cytosol)
   Genes: QQR05026_1 or QQR05685_1

4. Selenocystathionine L-homocysteine-lyase (deaminating), EC 4.4.1.13, 4.4.1.6, 4.4.1.8
   H2O + Selenocystathionine → Pyruvate + NH3 + Selenohomocysteine  (cytosol)
   Genes: QQR05026_1 or QQR05685_1
   KEGG R04941; MetaNetX MNXR104316

5. S-Alkyl-L-cysteine alkylthiol-lyase (deaminating), EC 4.4.1.13, 4.4.1.6, 4.4.1.8
   H2O + H+ + S-Alkyl-L-cysteine → Pyruvate + NH3 + Alkyl thiol  (cytosol)
   Genes: QQR05026_1 or QQR05685_1
   KEGG R02953; MetaNetX MNXR107849

6. RS-CH2-CH(NH3+)COO- thiol-lyase (deaminating), EC 4.4.1.13, 4.4.1.6, 4.4.1.8
   H2O + H+ + S-Aryl-L-cysteine → Pyruvate + NH3 + RSH  (cytosol)
   Genes: QQR05026_1 or QQR05685_1
   KEGG R03528; MetaNetX MNXR108231

7. L-cystathionine L-homocysteine-lyase (deaminating; pyruvate-forming), EC 4.4.1.13, 4.4.1.6, 4.4.1.8
   H2O + (2R)-2-azaniumyl-4-{[(2R)-2-azaniumyl-2-carboxylatoethyl]sulfanyl}butanoate → Pyruvate + NH3 + Homocysteine  (cytosol)
   Genes: QQR05026_1 or QQR05685_1

Subsystem: felinine and 3-methyl-3-sulfanylbutan-1-ol biosynthesis